Pathway: Carbon metabolism - Kaistella antarctica
KEGG pathway cant01200
Organism: Kaistella antarctica (Prokaryotes > Bacteria > Bacteroidota > Kaistella)
Derived from the reference map by orthology, which does not show that the pathway is active here.
Only part of this genome's gene assignments is listed here.
Class: Pathway map

Glycolysis (Embden-Meyerhof pathway), glucose => pyruvate (module M00001, complete in this genome):
(1) alpha-D-Glucose => alpha-D-Glucose 6-phosphate. ATP + alpha-D-Glucose <=> ADP + alpha-D-Glucose 6-phosphate (R01786, EC 2.7.1.2). Catalysed by glucokinase: glk (NCTC13489_00884); glucokinase: glcK (NCTC13489_02249).
(2) alpha-D-Glucose 6-phosphate <=> D-Fructose 6-phosphate (R13199, EC 5.3.1.9). Catalysed by glucose-6-phosphate isomerase: pgi (NCTC13489_02348).
(3) D-Fructose 6-phosphate => D-Fructose 1,6-bisphosphate. ATP + D-Fructose 6-phosphate <=> ADP + D-Fructose 1,6-bisphosphate (R00756, EC 2.7.1.11). Catalysed by 6-phosphofructokinase 1: pfkA (NCTC13489_01182).
(4) D-Fructose 1,6-bisphosphate <=> Glycerone phosphate + D-Glyceraldehyde 3-phosphate (R01068, EC 4.1.2.13). Catalysed by fructose-bisphosphate aldolase, class II: fbaA (NCTC13489_02264).
(5) Glycerone phosphate <=> D-Glyceraldehyde 3-phosphate. D-Glyceraldehyde 3-phosphate <=> Glycerone phosphate (R01015, EC 5.3.1.1). Catalysed by triosephosphate isomerase (TIM): tpiA (NCTC13489_00870).
(6) D-Glyceraldehyde 3-phosphate <=> 3-Phospho-D-glyceroyl phosphate. D-Glyceraldehyde 3-phosphate + Orthophosphate + NAD+ <=> 3-Phospho-D-glyceroyl phosphate + NADH + H+ (R01061, EC 1.2.1.12). Catalysed by glyceraldehyde 3-phosphate dehydrogenase (phosphorylating): gapA (NCTC13489_01183).
(7) 3-Phospho-D-glyceroyl phosphate <=> 3-Phospho-D-glycerate. ATP + 3-Phospho-D-glycerate <=> ADP + 3-Phospho-D-glyceroyl phosphate (R01512, EC 2.7.2.3). Catalysed by phosphoglycerate kinase: pgk (NCTC13489_02168).
(8) 3-Phospho-D-glycerate <=> 2-Phospho-D-glycerate. 2-Phospho-D-glycerate <=> 3-Phospho-D-glycerate (R01518, EC 5.4.2.12). Catalysed by 2,3-bisphosphoglycerate-independent phosphoglycerate mutase: gpmI (NCTC13489_00761).
(9) 2-Phospho-D-glycerate <=> Phosphoenolpyruvate. 2-Phospho-D-glycerate <=> Phosphoenolpyruvate + H2O (R00658, EC 4.2.1.11). Catalysed by enolase 1/2/3: eno (NCTC13489_02563).
(10) Phosphoenolpyruvate => Pyruvate. ATP + Pyruvate <=> ADP + Phosphoenolpyruvate (R00200, EC 2.7.1.40). Catalysed by pyruvate kinase: pyk (NCTC13489_02488).

Citrate cycle, second carbon oxidation, 2-oxoglutarate => oxaloacetate (module M00011, complete in this genome):
(1) 2-Oxoglutarate + Enzyme N6-(lipoyl)lysine => [Dihydrolipoyllysine-residue succinyltransferase] S-succinyldihydrolipoyllysine. 2-Oxoglutarate + Thiamin diphosphate <=> 3-Carboxy-1-hydroxypropyl-ThPP + CO2 (R00621, EC 1.2.4.2). Catalysed by 2-oxoglutarate dehydrogenase E1 component: sucA (NCTC13489_00241). Then: 3-Carboxy-1-hydroxypropyl-ThPP + Enzyme N6-(lipoyl)lysine <=> [Dihydrolipoyllysine-residue succinyltransferase] S-succinyldihydrolipoyllysine + Thiamin diphosphate (R03316, EC 1.2.4.2). Catalysed by 2-oxoglutarate dehydrogenase E1 component: sucA. Alternatively: 2-Oxoglutarate + Enzyme N6-(lipoyl)lysine <=> [Dihydrolipoyllysine-residue succinyltransferase] S-succinyldihydrolipoyllysine + CO2 (R01700, EC 1.2.4.2). Catalysed by 2-oxoglutarate dehydrogenase E1 component: sucA.
(2) [Dihydrolipoyllysine-residue succinyltransferase] S-succinyldihydrolipoyllysine => Succinyl-CoA + Enzyme N6-(dihydrolipoyl)lysine. Succinyl-CoA + Enzyme N6-(dihydrolipoyl)lysine <=> CoA + [Dihydrolipoyllysine-residue succinyltransferase] S-succinyldihydrolipoyllysine (R02570, EC 2.3.1.61). Catalysed by 2-oxoglutarate dehydrogenase E2 component (dihydrolipoamide succinyltransferase): sucB (NCTC13489_00242), pdhC_2 (NCTC13489_00896).
(3) Enzyme N6-(dihydrolipoyl)lysine => Enzyme N6-(lipoyl)lysine. Enzyme N6-(dihydrolipoyl)lysine + NAD+ <=> Enzyme N6-(lipoyl)lysine + NADH + H+ (R07618, EC 1.8.1.4). Catalysed by dihydrolipoyl dehydrogenase: pdhD (NCTC13489_00438), NCTC13489_00616.
(4) Succinyl-CoA <=> Succinate. ATP + Succinate + CoA <=> ADP + Orthophosphate + Succinyl-CoA (R00405, EC 6.2.1.5). Catalysed by succinyl-CoA synthetase alpha subunit: sucD (NCTC13489_01502); succinyl-CoA synthetase beta subunit: sucC (NCTC13489_02522).
(5) Succinate <=> Fumarate. Quinone + Succinate <=> Hydroquinone + Fumarate (R02164, EC 1.3.5.1). Catalysed by succinate dehydrogenase flavoprotein subunit: frdA_1 (NCTC13489_01397), frdA_2 (NCTC13489_02582); succinate dehydrogenase iron-sulfur subunit: frdB_1 (NCTC13489_01398), frdB_2 (NCTC13489_02583).
(6) Fumarate <=> (S)-Malate. (S)-Malate <=> Fumarate + H2O (R01082, EC 4.2.1.2). Catalysed by fumarate hydratase, class I: fumA (NCTC13489_02283); fumarate hydratase, class II: fumC (NCTC13489_02285).
(7) (S)-Malate => Oxaloacetate. (S)-Malate + NAD+ <=> Oxaloacetate + NADH + H+ (R00342, EC 1.1.1.37). Catalysed by malate dehydrogenase: mdh (NCTC13489_02732). Alternatively: (S)-Malate + Quinone <=> Oxaloacetate + Hydroquinone (R00361, EC 1.1.5.4). Catalysed by malate dehydrogenase (quinone): mqo (NCTC13489_01047).

Pentose phosphate pathway, oxidative phase, glucose-6P => ribulose-5P (module M00006, complete in this genome):
(1) beta-D-Glucose 6-phosphate => D-Glucono-1,5-lactone 6-phosphate. beta-D-Glucose 6-phosphate + NADP+ <=> D-Glucono-1,5-lactone 6-phosphate + NADPH + H+ (R02736, EC 1.1.1.363, 1.1.1.49). Catalysed by glucose-6-phosphate 1-dehydrogenase: zwf (NCTC13489_00670). Alternatively: beta-D-Glucose 6-phosphate + NAD+ <=> D-Glucono-1,5-lactone 6-phosphate + NADH + H+ (R10907, EC 1.1.1.363). Catalysed by glucose-6-phosphate 1-dehydrogenase: zwf.
(2) D-Glucono-1,5-lactone 6-phosphate => 6-Phospho-D-gluconate. D-Glucono-1,5-lactone 6-phosphate + H2O <=> 6-Phospho-D-gluconate (R02035, EC 3.1.1.31). Catalysed by 6-phosphogluconolactonase: pgl (NCTC13489_00671).
(3) 6-Phospho-D-gluconate => D-Ribulose 5-phosphate. 6-Phospho-D-gluconate + NADP+ <=> D-Ribulose 5-phosphate + CO2 + NADPH + H+ (R01528, EC 1.1.1.44). Catalysed by 6-phosphogluconate dehydrogenase: yqjI (NCTC13489_00669). Alternatively: 6-Phospho-D-gluconate + NAD+ <=> D-Ribulose 5-phosphate + CO2 + NADH + H+ (R10221, EC 1.1.1.343). Catalysed by 6-phosphogluconate dehydrogenase: yqjI.

Glyoxylate cycle (module M00012, complete in this genome):
(1) Acetyl-CoA + Oxaloacetate <=> Citrate. Citrate + CoA <=> Acetyl-CoA + H2O + Oxaloacetate (R00351, EC 2.3.3.1). Catalysed by citrate synthase: gltA2 (NCTC13489_02564).
(2) Citrate => cis-Aconitate. Citrate <=> cis-Aconitate + H2O (R01325, EC 4.2.1.3). Catalysed by aconitate hydratase A / 2-methylisocitrate dehydratase: acn (NCTC13489_02384).
(3) cis-Aconitate => Isocitrate. Isocitrate <=> cis-Aconitate + H2O (R01900, EC 4.2.1.3). Catalysed by aconitate hydratase A / 2-methylisocitrate dehydratase: acn.
(4) Isocitrate => Glyoxylate. Isocitrate <=> Succinate + Glyoxylate (R00479, EC 4.1.3.1). Catalysed by isocitrate/methylisocitrate lyase: aceA (NCTC13489_01193).
(5) Acetyl-CoA + Glyoxylate <=> (S)-Malate. (S)-Malate + CoA <=> Acetyl-CoA + H2O + Glyoxylate (R00472, EC 2.3.3.9). Catalysed by malate synthase: aceB (NCTC13489_01194).
(6) (S)-Malate <=> Oxaloacetate. Reaction R00342 (mdh), as in step 7 of module M00011.

Glycine cleavage system (module M00621, complete in this genome):
(1) Glycine + Lipoylprotein <=> [Protein]-S8-aminomethyldihydrolipoyllysine + CO2 (R03425, EC 1.4.4.2). Catalysed by glycine cleavage system P protein (glycine dehydrogenase): gcvP (NCTC13489_00174).
(2) [Protein]-S8-aminomethyldihydrolipoyllysine + Tetrahydrofolate <=> Dihydrolipoylprotein + 5,10-Methylenetetrahydrofolate + Ammonia (R04125, EC 2.1.2.10). Catalysed by glycine cleavage system T protein (aminomethyltransferase): gcvT (NCTC13489_02924).
(3) Dihydrolipoylprotein => Lipoylprotein. Dihydrolipoylprotein + NAD+ <=> Lipoylprotein + NADH + H+ (R03815, EC 1.8.1.4). Catalysed by dihydrolipoyl dehydrogenase: pdhD, NCTC13489_00616.
(4) From the substrate of step 2: Glycine + Tetrahydrofolate => Ammonia + 5,10-Methylenetetrahydrofolate. Glycine + Tetrahydrofolate + NAD+ <=> 5,10-Methylenetetrahydrofolate + Ammonia + CO2 + NADH + H+ (R01221, EC 1.4.1.27). Catalysed by glycine cleavage system P protein (glycine dehydrogenase): gcvP; dihydrolipoyl dehydrogenase: pdhD, NCTC13489_00616; glycine cleavage system T protein (aminomethyltransferase): gcvT; glycine cleavage system H protein: gcvH (NCTC13489_02752).

Citrate cycle, first carbon oxidation, oxaloacetate => 2-oxoglutarate (module M00010, complete in this genome):
(1) Oxaloacetate + Acetyl-CoA <=> Citrate. Reaction R00351 (gltA2), as in step 1 of module M00012.
(2) Citrate => Isocitrate. Reaction R01325 (acn), as in step 2 of module M00012. Then: Reaction R01900 (acn), as in step 3 of module M00012. Alternatively: Citrate <=> Isocitrate (R01324, EC 4.2.1.3). Catalysed by aconitate hydratase A / 2-methylisocitrate dehydratase: acn.
(3) Isocitrate => 2-Oxoglutarate. Isocitrate + NADP+ <=> Oxalosuccinate + NADPH + H+ (R01899, EC 1.1.1.42). Catalysed by isocitrate dehydrogenase: icd (NCTC13489_00564). Then: Oxalosuccinate <=> 2-Oxoglutarate + CO2 (R00268, EC 1.1.1.42). Catalysed by isocitrate dehydrogenase: icd. Alternatively: Isocitrate + NADP+ <=> 2-Oxoglutarate + CO2 + NADPH + H+ (R00267, EC 1.1.1.42). Catalysed by isocitrate dehydrogenase: icd.

Pentose phosphate pathway, non-oxidative phase, fructose-6P => ribose-5P (module M00007, complete in this genome):
(1) D-Fructose 6-phosphate + D-Glyceraldehyde 3-phosphate <=> D-Erythrose 4-phosphate + D-Xylulose 5-phosphate. Reaction R01067.
(2) D-Erythrose 4-phosphate + D-Fructose 6-phosphate <=> Sedoheptulose 7-phosphate + D-Glyceraldehyde 3-phosphate. Sedoheptulose 7-phosphate + D-Glyceraldehyde 3-phosphate <=> D-Erythrose 4-phosphate + D-Fructose 6-phosphate (R08575, EC 2.2.1.2). Catalysed by transaldolase: tal_1 (NCTC13489_00668), tal_2 (NCTC13489_01033).
(3) Sedoheptulose 7-phosphate + D-Glyceraldehyde 3-phosphate <=> D-Ribose 5-phosphate + D-Xylulose 5-phosphate. Reaction R01641.
(4) D-Xylulose 5-phosphate <=> D-Ribulose 5-phosphate. D-Ribulose 5-phosphate <=> D-Xylulose 5-phosphate (R01529, EC 5.1.3.1). Catalysed by ribulose-phosphate 3-epimerase: rpe (NCTC13489_00792).
(5) D-Ribulose 5-phosphate <=> D-Ribose 5-phosphate. D-Ribose 5-phosphate <=> D-Ribulose 5-phosphate (R01056, EC 5.3.1.6). Catalysed by ribose 5-phosphate isomerase B: rpiB_1 (NCTC13489_00667), rpiB_2 (NCTC13489_02167).

Cysteine biosynthesis, serine => cysteine (module M00021, complete in this genome):
(1) L-Serine => O-Acetyl-L-serine. L-Serine + Acetyl-CoA <=> O-Acetyl-L-serine + CoA (R00586, EC 2.3.1.30). Catalysed by serine O-acetyltransferase: cysE_2 (NCTC13489_01899), cysE_3 (NCTC13489_02731).
(2) O-Acetyl-L-serine + Hydrogen sulfide => L-Cysteine. O-Acetyl-L-serine + Hydrogen sulfide <=> L-Cysteine + Acetate (R00897, EC 2.5.1.47). Catalysed by cysteine synthase: cysK (NCTC13489_02730).

Reductive pentose phosphate cycle (Calvin cycle) (module M00165, partly present):
(1) CO2 + D-Ribulose 1,5-bisphosphate => 3-Phospho-D-glycerate. Reaction R00024.
(2) 3-Phospho-D-glycerate <=> 3-Phospho-D-glyceroyl phosphate. Reaction R01512 (pgk), as in step 7 of module M00001.
(3) 3-Phospho-D-glyceroyl phosphate <=> D-Glyceraldehyde 3-phosphate. Reaction R01061 (gapA), as in step 6 of module M00001.
(4) D-Glyceraldehyde 3-phosphate <=> Glycerone phosphate. Reaction R01015 (tpiA), as in step 5 of module M00001.
(5) D-Glyceraldehyde 3-phosphate + Glycerone phosphate <=> D-Fructose 1,6-bisphosphate. Reaction R01068 (fbaA), as in step 4 of module M00001.
(6) D-Fructose 1,6-bisphosphate => D-Fructose 6-phosphate. D-Fructose 1,6-bisphosphate + H2O <=> D-Fructose 6-phosphate + Orthophosphate (R00762, EC 3.1.3.11). Catalysed by fructose-1,6-bisphosphatase I: fbp (NCTC13489_02791).
(7) D-Fructose 6-phosphate + D-Glyceraldehyde 3-phosphate <=> D-Erythrose 4-phosphate + D-Xylulose 5-phosphate. Reaction R01067.
(8) D-Erythrose 4-phosphate + Glycerone phosphate => Sedoheptulose 1,7-bisphosphate. Sedoheptulose 1,7-bisphosphate <=> Glycerone phosphate + D-Erythrose 4-phosphate (R01829, EC 4.1.2.13). Catalysed by fructose-bisphosphate aldolase, class II: fbaA.
(9) From the product of step 7: D-Erythrose 4-phosphate + D-Fructose 6-phosphate <=> Sedoheptulose 7-phosphate + D-Glyceraldehyde 3-phosphate. Reaction R08575 (tal_1, tal_2), as in step 2 of module M00007.
(10) From the product of step 8: Sedoheptulose 1,7-bisphosphate => Sedoheptulose 7-phosphate. Reaction R01845.
(11) Sedoheptulose 7-phosphate + D-Glyceraldehyde 3-phosphate <=> D-Ribose 5-phosphate + D-Xylulose 5-phosphate. Reaction R01641.
(12) D-Ribose 5-phosphate <=> D-Ribulose 5-phosphate. Reaction R01056 (rpiB_1, rpiB_2), as in step 5 of module M00007.
(13) From the product of step 11: D-Xylulose 5-phosphate <=> D-Ribulose 5-phosphate. Reaction R01529 (rpe), as in step 4 of module M00007.
(14) D-Ribulose 5-phosphate => D-Ribulose 1,5-bisphosphate. Reaction R01523.

Serine biosynthesis, glycerate-3P => serine (module M00020, partly present):
(1) 3-Phospho-D-glycerate => 3-Phosphonooxypyruvate. 3-Phospho-D-glycerate + NAD+ <=> 3-Phosphonooxypyruvate + NADH + H+ (R01513, EC 1.1.1.95). Catalysed by D-3-phosphoglycerate dehydrogenase / 2-oxoglutarate reductase: serA_1 (NCTC13489_00449), serA_2 (NCTC13489_02378), serA_3 (NCTC13489_02927).
(2) 3-Phosphonooxypyruvate => O-Phospho-L-serine. O-Phospho-L-serine + 2-Oxoglutarate <=> 3-Phosphonooxypyruvate + L-Glutamate (R04173, EC 2.6.1.52). Catalysed by phosphoserine aminotransferase: serC (NCTC13489_00450).
(3) O-Phospho-L-serine => L-Serine. Reaction R00582.

C4-dicarboxylic acid cycle, phosphoenolpyruvate carboxykinase type (module M00170, partly present):
(1) Phosphoenolpyruvate => Oxaloacetate. Orthophosphate + Oxaloacetate <=> H2O + Phosphoenolpyruvate + CO2 (R00345, EC 4.1.1.31). Catalysed by phosphoenolpyruvate carboxylase: ppc_1 (NCTC13489_00124), ppc_2 (NCTC13489_01396).
(2) Oxaloacetate <=> L-Aspartate. Reaction R00355.
(3) L-Aspartate <=> Oxaloacetate. Reaction R00355.
(4) Oxaloacetate => Phosphoenolpyruvate. ATP + Oxaloacetate <=> ADP + Phosphoenolpyruvate + CO2 (R00341, EC 4.1.1.49). Catalysed by phosphoenolpyruvate carboxykinase (ATP): pckA (NCTC13489_01859).

Further reactions:
Acetyl-CoA => Malonyl-CoA. ATP + Acetyl-CoA + HCO3- <=> ADP + Orthophosphate + Malonyl-CoA (R00742, EC 6.4.1.2). Catalysed by acetyl-CoA carboxylase, biotin carboxylase subunit: accC (NCTC13489_02678); acetyl-CoA carboxylase carboxyl transferase subunit alpha: accA (NCTC13489_02688); acetyl-CoA carboxylase carboxyl transferase subunit beta: accD (NCTC13489_02265); acetyl-CoA carboxylase biotin carboxyl carrier protein: accB (NCTC13489_02677).
(R)-Methylmalonyl-CoA <=> Succinyl-CoA (R00833, EC 5.4.99.2). Catalysed by methylmalonyl-CoA mutase: mutB_1 (NCTC13489_00545), mutB_2 (NCTC13489_02278).
Crotonoyl-CoA <=> (S)-3-Hydroxybutanoyl-CoA. (S)-3-Hydroxybutanoyl-CoA <=> Crotonoyl-CoA + H2O (R03026, EC 4.2.1.150). Catalysed by short-chain-enoyl-CoA hydratase: echA8_1 (NCTC13489_02390).
(S)-3-Hydroxybutanoyl-CoA <=> Acetoacetyl-CoA. (S)-3-Hydroxybutanoyl-CoA + NAD+ <=> Acetoacetyl-CoA + NADH + H+ (R01975, EC 1.1.1.35). Catalysed by 3-hydroxyacyl-CoA dehydrogenase: NCTC13489_00536.
Acetoacetyl-CoA <=> Acetyl-CoA. 2 Acetyl-CoA <=> CoA + Acetoacetyl-CoA (R00238, EC 2.3.1.9). Catalysed by acetyl-CoA C-acetyltransferase: thlA_2 (NCTC13489_00556).
(R)-3-Hydroxybutanoyl-CoA <=> Crotonoyl-CoA. (R)-3-Hydroxybutanoyl-CoA <=> Crotonoyl-CoA + H2O (R03027, EC 4.2.1.55). Catalysed by 3-hydroxybutyryl-CoA dehydratase: phaJ (NCTC13489_01890).
Hydrogen peroxide => Oxygen. 2 Hydrogen peroxide <=> Oxygen + 2 H2O (R00009, EC 1.11.1.6). Catalysed by catalase: katE (NCTC13489_00381), katA_1 (NCTC13489_01290), katA_2 (NCTC13489_02391).
Glycine => L-Serine. 5,10-Methylenetetrahydrofolate + Glycine + H2O <=> Tetrahydrofolate + L-Serine (R00945, EC 2.1.2.1). Catalysed by glycine hydroxymethyltransferase: glyA2 (NCTC13489_01595).
Coenzyme M 7-mercaptoheptanoylthreonine-phosphate heterodisulfide => Coenzyme B + Coenzyme M. Coenzyme M 7-mercaptoheptanoylthreonine-phosphate heterodisulfide + Dihydromethanophenazine <=> Coenzyme B + Coenzyme M + Methanophenazine (R04540, EC 1.8.98.1). Catalysed by heterodisulfide reductase subunit D: NCTC13489_02356.
Acetate => Acetyl-CoA. ATP + Acetate + CoA <=> AMP + Diphosphate + Acetyl-CoA (R00235, EC 6.2.1.1). Catalysed by acetyl-CoA synthetase: acsA_1 (NCTC13489_00401).
Formate + Tetrahydrofolate => 10-Formyltetrahydrofolate. Tetrahydrofolate + Formate + ATP <=> ADP + Orthophosphate + 10-Formyltetrahydrofolate (R00943, EC 6.3.4.3). Catalysed by formate--tetrahydrofolate ligase: fhs (NCTC13489_00083).
10-Formyltetrahydrofolate => 5,10-Methenyltetrahydrofolate. 5,10-Methenyltetrahydrofolate + H2O <=> 10-Formyltetrahydrofolate + H+ (R01655, EC 3.5.4.9). Catalysed by methylenetetrahydrofolate dehydrogenase (NADP+) / methenyltetrahydrofolate cyclohydrolase: folD (NCTC13489_02347).
5,10-Methenyltetrahydrofolate => 5,10-Methylenetetrahydrofolate. 5,10-Methylenetetrahydrofolate + NADP+ <=> 5,10-Methenyltetrahydrofolate + NADPH (R01220, EC 1.5.1.5). Catalysed by methylenetetrahydrofolate dehydrogenase (NADP+) / methenyltetrahydrofolate cyclohydrolase: folD.
5,10-Methylenetetrahydrofolate => 5-Methyltetrahydrofolate. 5-Methyltetrahydrofolate + NAD+ <=> 5,10-Methylenetetrahydrofolate + NADH + H+ (R07168, EC 1.5.1.54). Catalysed by methylenetetrahydrofolate reductase (NADH): metF (NCTC13489_01709).
(S)-Malate <=> Pyruvate + CO2. (S)-Malate + NADP+ <=> Pyruvate + CO2 + NADPH + H+ (R00216, EC 1.1.1.40). Catalysed by malate dehydrogenase (oxaloacetate-decarboxylating)(NADP+): maeB (NCTC13489_01695).
D-Ribose 5-phosphate <=> 5-Phospho-alpha-D-ribose 1-diphosphate. ATP + D-Ribose 5-phosphate <=> AMP + 5-Phospho-alpha-D-ribose 1-diphosphate (R01049, EC 2.7.6.1). Catalysed by ribose-phosphate pyrophosphokinase: prs (NCTC13489_02131).
(Z)-But-2-ene-1,2,3-tricarboxylate <=> (2S,3R)-3-Hydroxybutane-1,2,3-tricarboxylate. (2S,3R)-3-Hydroxybutane-1,2,3-tricarboxylate <=> (Z)-But-2-ene-1,2,3-tricarboxylate + H2O (R04425, EC 4.2.1.99). Catalysed by aconitate hydratase A / 2-methylisocitrate dehydratase: acn.
Pyruvate => Acetyl-CoA. Pyruvate + CoA + NAD+ <=> Acetyl-CoA + CO2 + NADH + H+ (R00209, EC 1.2.1.104). Catalysed by pyruvate dehydrogenase E1 component subunit alpha: acoA (NCTC13489_00811); pyruvate dehydrogenase E1 component subunit beta: bfmBAB_2 (NCTC13489_01166); dihydrolipoyl dehydrogenase: pdhD, NCTC13489_00616; pyruvate dehydrogenase E2 component (dihydrolipoyllysine-residue acetyltransferase): pdhC_1 (NCTC13489_00810).
(S)-3-Hydroxybutanoyl-CoA <=> Acetoacetyl-CoA. (S)-3-Hydroxybutanoyl-CoA + NADP+ <=> Acetoacetyl-CoA + NADPH + H+ (R01976, EC 1.1.1.157). Catalysed by 3-hydroxybutyryl-CoA dehydrogenase: fadB2 (NCTC13489_00485), paaH (NCTC13489_02619).
2-Oxoglutarate => Succinyl-CoA. 2-Oxoglutarate + CoA + NAD+ <=> Succinyl-CoA + CO2 + NADH + H+ (R08549, EC 1.2.1.105). Catalysed by 2-oxoglutarate dehydrogenase E1 component: sucA; dihydrolipoyl dehydrogenase: pdhD, NCTC13489_00616; 2-oxoglutarate dehydrogenase E2 component (dihydrolipoamide succinyltransferase): sucB, pdhC_2.
alpha-D-Glucose 6-phosphate <=> beta-D-Fructose 6-phosphate (R02740, EC 5.3.1.9). Catalysed by glucose-6-phosphate isomerase: pgi.
L-Serine => Ammonia + Pyruvate. L-Serine <=> Pyruvate + Ammonia (R00220, EC 4.3.1.17). Catalysed by L-serine dehydratase: tdcG (NCTC13489_00881).
Links beta-D-Glucose and D-Glucono-1,5-lactone. beta-D-Glucose + NAD+ <=> D-Glucono-1,5-lactone + NADH + H+ (R01520, EC 1.1.1.47). Catalysed by glucose 1-dehydrogenase: NCTC13489_01043.
Links beta-D-Glucose and D-Glucono-1,5-lactone. beta-D-Glucose + NADP+ <=> D-Glucono-1,5-lactone + NADPH + H+ (R01521, EC 1.1.1.47). Catalysed by glucose 1-dehydrogenase: NCTC13489_01043.

Modules complete in this genome:
Cysteine biosynthesis, serine => cysteine (M00021)
Citrate cycle, first carbon oxidation, oxaloacetate => 2-oxoglutarate (M00010)
Citrate cycle, second carbon oxidation, 2-oxoglutarate => oxaloacetate (M00011)
Glyoxylate cycle (M00012)
Glycolysis, core module involving three-carbon compounds (M00002)
PRPP biosynthesis, ribose-5P => PRPP (M00005)
Pentose phosphate pathway, oxidative phase, glucose-6P => ribulose-5P (M00006)
Glycolysis (Embden-Meyerhof pathway), glucose => pyruvate (M00001)
Pentose phosphate pathway, non-oxidative phase, fructose-6P => ribose-5P (M00007)
Glycine cleavage system (M00621)
CAM (Crassulacean acid metabolism), dark (M00168)
Pyruvate oxidation, pyruvate => acetyl-CoA (M00307)
